Pathway: Galactose metabolism - Saccharolobus solfataricus SARC-C
KEGG pathway ssof00052
Organism: Saccharolobus solfataricus SARC-C (Prokaryotes > Archaea > Thermoproteota > Saccharolobus)
The steps and any description are KEGG's general ones. This genome's genes are matched to them by orthology.
Class: Metabolism > Carbohydrate metabolism

Galactose degradation, Leloir pathway, galactose => alpha-D-glucose-1P (module M00632, partly present):
Step 1: D-Galactose <=> alpha-D-Galactose (R10619, EC 5.1.3.3). Catalysed by aldose 1-epimerase: SULC_0549.
Step 2: alpha-D-Galactose => alpha-D-Galactose 1-phosphate. Reaction R01092. No gene is listed for this step.
Step 3: alpha-D-Galactose 1-phosphate + UDP-glucose <=> UDP-alpha-D-galactose + D-Glucose 1-phosphate. Reaction R00955. No gene is listed for this step.
Step 4: UDP-alpha-D-galactose <=> UDP-glucose. UDP-glucose <=> UDP-alpha-D-galactose (R00291, EC 5.1.3.2). Catalysed by UDP-glucose 4-epimerase: SULC_1178.

Further reactions:
* D-Galactonate => 2-Dehydro-3-deoxy-D-galactonate. D-Galactonate <=> 2-Dehydro-3-deoxy-D-galactonate + H2O (R03033, EC 4.2.1.140). Catalysed by gluconate/galactonate dehydratase: SULC_0466, SULC_0969.
* 2-Dehydro-3-deoxy-D-galactonate => 2-Dehydro-3-deoxy-6-phospho-D-galactonate. ATP + 2-Dehydro-3-deoxy-D-galactonate <=> ADP + 2-Dehydro-3-deoxy-6-phospho-D-galactonate (R03387, EC 2.7.1.178). Catalysed by 2-dehydro-3-deoxyglucono/galactono-kinase: SULC_0967.
* 2-Dehydro-3-deoxy-6-phospho-D-galactonate => D-Glyceraldehyde 3-phosphate. 2-Dehydro-3-deoxy-6-phospho-D-galactonate <=> Pyruvate + D-Glyceraldehyde 3-phosphate (R01064, EC 4.1.2.55). Catalysed by 2-dehydro-3-deoxy-phosphogluconate/2-dehydro-3-deoxy-6-phosphogalactonate aldolase: SULC_0968.
* D-Galactose => D-Galactono-1,5-lactone. D-Galactose + NADP+ <=> D-Galactono-1,5-lactone + NADPH + H+ (R01096, EC 1.1.1.359). Catalysed by aldose 1-dehydrogenase [NAD(P)+]: SULC_0783, SULC_0820, SULC_0975.
* D-Galactose => D-Galactono-1,5-lactone. D-Galactose + NAD+ <=> D-Galactono-1,5-lactone + NADH + H+ (R08544, EC 1.1.1.359). Catalysed by aldose 1-dehydrogenase [NAD(P)+]: SULC_0783, SULC_0820, SULC_0975.
* Lactose => alpha-D-Glucose + D-Galactose. Lactose + H2O <=> alpha-D-Glucose + D-Galactose (R01678, EC 3.2.1.23). Catalysed by beta-galactosidase: SULC_0798.
* Galactan => D-Galactose. Galactan + H2O <=> D-Galactose + Galactan (R01105, EC 3.2.1.23). Catalysed by beta-galactosidase: SULC_0798.
* Sucrose => D-Glucose + D-Fructose. Sucrose + H2O <=> D-Fructose + D-Glucose (R00801, EC 3.2.1.20). Catalysed by alpha-glucosidase: SULC_0828.
* 2-Dehydro-3-deoxy-D-galactonate => D-Glyceraldehyde. 2-Dehydro-3-deoxy-D-galactonate <=> Pyruvate + D-Glyceraldehyde (R10616, EC 4.1.2.55). Catalysed by 2-dehydro-3-deoxy-phosphogluconate/2-dehydro-3-deoxy-6-phosphogalactonate aldolase: SULC_0968.

Modules complete in this genome:
* Non-phosphorylative Entner-Doudoroff pathway, gluconate/galactonate => glycerate (M00309)
* Semi-phosphorylative Entner-Doudoroff pathway, gluconate/galactonate => glycerate-3P (M00633)
